L_lactis_310 (DriesClose/Validation-PaRMMoSaHN): TCA cycle III (animals)
Organism: an organism or community that the file does not name
18 reactions and 8 genes.

1. acetyl-CoA:oxaloacetate C-acetyltransferase (thioester-hydrolysing) (rxn00256_c0), EC 2.3.3.3, 2.3.3.16, 2.3.3.1, 4.1.3.7
   H2O + Acetyl-CoA + Oxaloacetate -> H+ + CoA + Citrate  (cytosol)
   Genes: MAHDIM_03770
   KEGG R00351; MetaNetX MNXR96920

2. citrate hydroxymutase (rxn00973_c0), EC 4.2.1.3, 4.2.1.4
   Citrate <-> Isocitrate  (cytosol)
   Genes: MAHDIM_03775
   KEGG R01324; MetaNetX MNXR95384

3. Isocitrate:NAD+ oxidoreductase (decarboxylating) (rxn00505_c0), EC 1.1.1.87, 1.1.1.286
   NAD + Isocitrate -> CO2 + NADH + 2-Oxoglutarate  (cytosol)
   Genes: MAHDIM_03780 or MAHDIM_06870
   KEGG R00709; MetaNetX MNXR100782

4. isocitrate hydro-lyase (cis-aconitate-forming) (rxn01388_c0), EC 4.2.1.3, 4.2.1.4
   Isocitrate <-> H2O + cis-Aconitate  (cytosol)
   Genes: MAHDIM_03775
   KEGG R01900; MetaNetX MNXR95387

5. citrate hydro-lyase (cis-aconitate-forming) (rxn00974_c0), EC 4.2.1.3, 4.2.1.4
   Citrate <-> H2O + cis-Aconitate  (cytosol)
   Genes: MAHDIM_03775
   KEGG R01325; MetaNetX MNXR95386

6. isocitrate hydro-lyase (cis-aconitate-forming) (rxn15280_c0), EC 4.2.1.3, 4.2.1.4
   D-threo-Isocitric acid <-> H2O + cis-Aconitate  (cytosol)
   Genes: MAHDIM_03775

7. isocitrate hydro-lyase (cis-aconitate-forming) (rxn15281_c0), EC 4.2.1.3, 4.2.1.4
   D-erythro-Isocitric acid <-> H2O + cis-Aconitate  (cytosol)
   Genes: MAHDIM_03775

8. citrate hydroxymutase (rxn15171_c0), EC 4.2.1.3, 4.2.1.4
   Citrate <-> D-threo-Isocitric acid  (cytosol)
   Genes: MAHDIM_03775

9. citrate hydroxymutase (rxn15172_c0), EC 4.2.1.3, 4.2.1.4
   Citrate <-> D-erythro-Isocitric acid  (cytosol)
   Genes: MAHDIM_03775

10. (S)-malate hydro-lyase (fumarate-forming) (rxn00799_c0), EC 4.2.1.2
   L-Malate <-> H2O + Fumarate  (cytosol)
   KEGG R01082; MetaNetX MNXR99705

11. fumarate reductase (rxn08527_c0), EC 1.3.5.1
   Fumarate + Menaquinol 8 -> Succinate + Menaquinone 8  (cytosol)
   Genes: (MAHDIM_02485 or MAHDIM_07070 or MAHDIM_07075) and MAHDIM_06420

12. Succinate:CoA ligase (ADP-forming) (rxn00285_c0), EC 6.2.1.5
   ATP + CoA + Succinate <-> Phosphate + ADP + Succinyl-CoA  (cytosol)
   KEGG R00405; MetaNetX MNXR104635

13. fumarate reductase complex (i.e. FRD, involved in anaerobic respiration, repressed in aerobic respiration) (rxn09272_c0), EC 1.3.5.1
   Succinate + Ubiquinone-8 -> Fumarate + Ubiquinol-8  (cytosol)

14. fumarate reductase (rxn08528_c0), EC 1.3.5.1
   Fumarate + 2-Demethylmenaquinol 8 -> Succinate + 2-Demethylmenaquinone 8  (cytosol)
   Genes: (MAHDIM_02485 or MAHDIM_07070 or MAHDIM_07075) and MAHDIM_06420

15. Succinic dehydrogenase (rxn09417_c0), EC 1.3.5.1
   Succinate + Ubiquinone-6 -> Fumarate + Ubiquinol-6  (cytosol)

16. succinate dehydrogenase (menaquinol 7:0 proton) (rxn13706_c0), EC 1.3.5.1
   Fumarate [cytosol] + mql7 [extracellular space] <-> Succinate [cytosol] + Menaquinone 7 [extracellular space]
   Genes: (MAHDIM_02485 or MAHDIM_07070 or MAHDIM_07075) and MAHDIM_06420

17. succinate dehydrogenase (methylmenaquinol 7: 0proton) (rxn13707_c0), EC 1.3.5.1
   Fumarate [cytosol] + methymenaquinol 7 [extracellular space] -> Succinate [cytosol] + methylmenaquinone 7 [extracellular space]
   Genes: (MAHDIM_02485 or MAHDIM_07070 or MAHDIM_07075) and MAHDIM_06420

18. Itaconate:CoA ligase (ADP-forming) (rxn01731_c0), EC 6.2.1.5
   H+ + ATP + CoA + Itaconate <-> Phosphate + ADP + Itaconyl-CoA  (cytosol)
   KEGG R02404; MetaNetX MNXR100884

Genes: MAHDIM_03770, MAHDIM_03780, MAHDIM_06870, MAHDIM_03775, MAHDIM_02485, MAHDIM_07070, MAHDIM_07075, MAHDIM_06420